1310.8 (emmamglass/Bacterial_Pathogens_GENRE_Database): Aminobenzoate degradation
Organism: Streptococcus sobrinus
7 reactions and 9 genes.
The model file names no subsystems; reactions are grouped by the subsystem or pathway that their identifiers have in BiGG, VMH, KEGG or MetaCyc, so a group may be only a fragment of its pathway.
Gene identifiers with a prefix, such as fbt:D770_25305, appear to be sequence matches in KEGG and can belong to other species.

1. Acylamide aminohydrolase (rxn03869_c), EC 3.5.1.4
   Benzamide + H2O => Benzoate + NH3  (cytosol)
   Genes: fbt:D770_25305 or lagg:B0E33_10030

2. Nitrile aminohydrolase (rxn03870_c), EC 3.5.5.1
   Cyanobenzene + 2 H2O <=> NH3 + Benzoate  (cytosol)
   Genes: lrs:PX52LOC_04805

3. rxn06609 (rxn06609_c), EC 1.1.99.31
   (S)-4-Hydroxymandelate + A <=> 4-Hydroxybenzoylformate + AH2  (cytosol)
   Genes: bhm:D558_0941

4. (S)-2-Hydroxy-2-Phenylacetate:Acceptor 2-Oxidoreductase (rxn07479_c), EC 1.1.99.31
   (S)-Mandelate + FMN <=> Benzoylformate + FMNH2  (cytosol)
   Genes: bhm:D558_0941

5. vanillin:NAD oxidoreductase (rxn03969_c), EC 1.2.1.67
   Vanillin + H2O + NAD <=> Vanillate + NADH + 2 H+  (cytosol)
   Genes: phr:C6569_00880 or pstg:E8M01_18255

6. Benzoyl phosphate phosphohydrolase (rxn01034_c), EC 3.6.1.7
   Benzoyl phosphate + H2O => Phosphate + H+ + Benzoate  (cytosol)
   Genes: ssob:DK181_07750

7. 4-Nitrophenylphosphatase (rxn27618_c), EC 3.1.3.1, 3.1.3.2, 3.1.3.41
   4-Nitrophenyl phosphate + H2O <=> PNP + Phosphate  (cytosol)
   Genes: ssob:DK181_06820 or cdy:F3K33_12785